Purine metabolism - Campylobacter subantarcticus LMG 24377
KEGG pathway csf00230
Organism: Campylobacter subantarcticus LMG 24377 (Prokaryotes > Bacteria > Campylobacterota > Campylobacter)
Derived from the reference map by orthology, which does not show that the pathway is active here.
Class: Metabolism > Nucleotide metabolism

Guanine ribonucleotide biosynthesis, IMP => GDP,GTP (module M00050, complete in this genome)
1) IMP => Xanthosine 5'-phosphate. IMP + NAD+ + H2O <=> Xanthosine 5'-phosphate + NADH + H+ (R01130, EC 1.1.1.205). Catalysed by IMP dehydrogenase: guaB (CSUB8523_1434).
2) Xanthosine 5'-phosphate => GMP. ATP + Xanthosine 5'-phosphate + Ammonia <=> AMP + Diphosphate + GMP (R01230, EC 6.3.5.2). Catalysed by GMP synthase (glutamine-hydrolysing): guaA (CSUB8523_0523). Alternatively: ATP + Xanthosine 5'-phosphate + L-Glutamine + H2O <=> AMP + Diphosphate + GMP + L-Glutamate (R01231, EC 6.3.5.2). Catalysed by GMP synthase (glutamine-hydrolysing): guaA.
3) GMP <=> GDP. ATP + GMP <=> ADP + GDP (R00332, EC 2.7.4.8). Catalysed by guanylate kinase: gmk (CSUB8523_1360).
4) GDP <=> GTP. ATP + GDP <=> ADP + GTP (R00330, EC 2.7.4.6). Catalysed by nucleoside-diphosphate kinase: ndk (CSUB8523_1612).

Adenine ribonucleotide biosynthesis, IMP => ADP,ATP (module M00049, complete in this genome)
1) IMP => N6-(1,2-Dicarboxyethyl)-AMP. GTP + IMP + L-Aspartate <=> GDP + Orthophosphate + N6-(1,2-Dicarboxyethyl)-AMP (R01135, EC 6.3.4.4). Catalysed by adenylosuccinate synthase: purA (CSUB8523_0385).
2) N6-(1,2-Dicarboxyethyl)-AMP => AMP. N6-(1,2-Dicarboxyethyl)-AMP <=> Fumarate + AMP (R01083, EC 4.3.2.2). Catalysed by adenylosuccinate lyase: purB (CSUB8523_0022).
3) AMP <=> ADP. ATP + AMP <=> 2 ADP (R00127, EC 2.7.4.3). Catalysed by adenylate kinase: adk (CSUB8523_0776).
4) ADP <=> ATP. ATP + NDP <=> ADP + Nucleoside triphosphate (R00331, EC 2.7.4.6). Catalysed by nucleoside-diphosphate kinase: ndk.

Deoxyribonucleotide biosynthesis, ADP/GDP/CDP/UDP => dATP/dGTP/dCTP/dUTP (module M00053, complete in this genome)
1) ADP => dADP. dADP + Thioredoxin disulfide + H2O <=> Thioredoxin + ADP (R02017, EC 1.17.4.1). Catalysed by ribonucleoside-diphosphate reductase alpha chain: nrdA (CSUB8523_0023); ribonucleoside-diphosphate reductase beta chain: nrdB (CSUB8523_1816).
2) dADP <=> dATP. ATP + dADP <=> ADP + dATP (R01137, EC 2.7.4.6). Catalysed by nucleoside-diphosphate kinase: ndk.
3) New starting compound: GDP => dGDP. dGDP + Thioredoxin disulfide + H2O <=> GDP + Thioredoxin (R02019, EC 1.17.4.1). Catalysed by ribonucleoside-diphosphate reductase alpha chain: nrdA; ribonucleoside-diphosphate reductase beta chain: nrdB.
4) dGDP <=> dGTP. ATP + dGDP <=> ADP + dGTP (R01857, EC 2.7.4.6). Catalysed by nucleoside-diphosphate kinase: ndk.
5) New starting compound: CDP => dCDP. dCDP + Thioredoxin disulfide + H2O <=> Thioredoxin + CDP (R02024, EC 1.17.4.1). Catalysed by ribonucleoside-diphosphate reductase alpha chain: nrdA; ribonucleoside-diphosphate reductase beta chain: nrdB.
6) dCDP => dCTP. ATP + dCDP <=> ADP + dCTP (R02326, EC 2.7.4.6). Catalysed by nucleoside-diphosphate kinase: ndk.
7) New starting compound: UDP => dUDP. dUDP + Thioredoxin disulfide + H2O <=> Thioredoxin + UDP (R02018, EC 1.17.4.1). Catalysed by ribonucleoside-diphosphate reductase alpha chain: nrdA; ribonucleoside-diphosphate reductase beta chain: nrdB.
8) dUDP => dUTP. ATP + dUDP <=> ADP + dUTP (R02331, EC 2.7.4.6). Catalysed by nucleoside-diphosphate kinase: ndk.

De novo purine biosynthesis, PRPP + glutamine => IMP (module M00048, partly present)
1) 5-Phospho-alpha-D-ribose 1-diphosphate + L-Glutamine => 5-Phosphoribosylamine. 5-Phosphoribosylamine + Diphosphate + L-Glutamate <=> L-Glutamine + 5-Phospho-alpha-D-ribose 1-diphosphate + H2O (R01072, EC 2.4.2.14). Catalysed by amidophosphoribosyltransferase: purF (CSUB8523_1695).
2) 5-Phosphoribosylamine => 5'-Phosphoribosylglycinamide. ATP + 5-Phosphoribosylamine + Glycine <=> ADP + Orthophosphate + 5'-Phosphoribosylglycinamide (R04144, EC 6.3.4.13). Catalysed by phosphoribosylamine---glycine ligase: purD (CSUB8523_0526).
3) 5'-Phosphoribosylglycinamide => 5'-Phosphoribosyl-N-formylglycinamide. 10-Formyltetrahydrofolate + 5'-Phosphoribosylglycinamide <=> Tetrahydrofolate + 5'-Phosphoribosyl-N-formylglycinamide (R04325, EC 2.1.2.2). Catalysed by phosphoribosylglycinamide formyltransferase 1: purN (CSUB8523_1777).
4) 5'-Phosphoribosyl-N-formylglycinamide => 2-(Formamido)-N1-(5'-phosphoribosyl)acetamidine. ATP + 5'-Phosphoribosyl-N-formylglycinamide + L-Glutamine + H2O <=> ADP + Orthophosphate + 2-(Formamido)-N1-(5'-phosphoribosyl)acetamidine + L-Glutamate (R04463, EC 6.3.5.3). Catalysed by phosphoribosylformylglycinamidine synthase subunit PurS: purS (CSUB8523_0844); phosphoribosylformylglycinamidine synthase subunit PurQ / glutaminase: purQ (CSUB8523_0843); phosphoribosylformylglycinamidine synthase subunit PurL: purL (CSUB8523_0570).
5) 2-(Formamido)-N1-(5'-phosphoribosyl)acetamidine => Aminoimidazole ribotide. ATP + 2-(Formamido)-N1-(5'-phosphoribosyl)acetamidine <=> ADP + Orthophosphate + Aminoimidazole ribotide (R04208, EC 6.3.3.1). Catalysed by phosphoribosylformylglycinamidine cyclo-ligase: purM (CSUB8523_0056).
6) Aminoimidazole ribotide => 5-Carboxyamino-1-(5-phospho-D-ribosyl)imidazole. Reaction R07404. No gene is listed for this step.
7) 5-Carboxyamino-1-(5-phospho-D-ribosyl)imidazole <=> 1-(5-Phospho-D-ribosyl)-5-amino-4-imidazolecarboxylate (R07405, EC 5.4.99.18). Catalysed by 5-(carboxyamino)imidazole ribonucleotide mutase: purE (CSUB8523_1274).
8) 1-(5-Phospho-D-ribosyl)-5-amino-4-imidazolecarboxylate <=> 1-(5'-Phosphoribosyl)-5-amino-4-(N-succinocarboxamide)-imidazole. ATP + 1-(5-Phospho-D-ribosyl)-5-amino-4-imidazolecarboxylate + L-Aspartate <=> ADP + Orthophosphate + 1-(5'-Phosphoribosyl)-5-amino-4-(N-succinocarboxamide)-imidazole (R04591, EC 6.3.2.6). Catalysed by phosphoribosylaminoimidazole-succinocarboxamide synthase: purC (CSUB8523_0845).
9) 1-(5'-Phosphoribosyl)-5-amino-4-(N-succinocarboxamide)-imidazole <=> 1-(5'-Phosphoribosyl)-5-amino-4-imidazolecarboxamide. 1-(5'-Phosphoribosyl)-5-amino-4-(N-succinocarboxamide)-imidazole <=> Fumarate + 1-(5'-Phosphoribosyl)-5-amino-4-imidazolecarboxamide (R04559, EC 4.3.2.2). Catalysed by adenylosuccinate lyase: purB.
10) 1-(5'-Phosphoribosyl)-5-amino-4-imidazolecarboxamide => 1-(5'-Phosphoribosyl)-5-formamido-4-imidazolecarboxamide. 10-Formyltetrahydrofolate + 1-(5'-Phosphoribosyl)-5-amino-4-imidazolecarboxamide <=> Tetrahydrofolate + 1-(5'-Phosphoribosyl)-5-formamido-4-imidazolecarboxamide (R04560, EC 2.1.2.3). Catalysed by phosphoribosylaminoimidazolecarboxamide formyltransferase / IMP cyclohydrolase: purH (CSUB8523_0568).
11) 1-(5'-Phosphoribosyl)-5-formamido-4-imidazolecarboxamide <=> IMP. IMP + H2O <=> 1-(5'-Phosphoribosyl)-5-formamido-4-imidazolecarboxamide (R01127, EC 3.5.4.10). Catalysed by phosphoribosylaminoimidazolecarboxamide formyltransferase / IMP cyclohydrolase: purH.

Adenine ribonucleotide degradation, AMP => Urate (module M00958, partly present)
1) AMP => IMP. Reaction R00181. No gene is listed for this step.
2) IMP => Inosine. IMP + H2O <=> Inosine + Orthophosphate (R01126, EC 3.1.3.5). Catalysed by 5'/3'-nucleotidase: surE (CSUB8523_1665).
3) From the substrate of step 1: AMP => Adenosine. AMP + H2O <=> Adenosine + Orthophosphate (R00183, EC 3.1.3.5). Catalysed by 5'/3'-nucleotidase: surE.
4) Adenosine => Inosine. Adenosine + H2O <=> Inosine + Ammonia (R01560, EC 3.5.4.4). Catalysed by purine-nucleoside/S-methyl-5'-thioadenosine phosphorylase / adenosine deaminase: CSUB8523_1371.
5) Inosine <=> Hypoxanthine. Inosine + Orthophosphate <=> Hypoxanthine + alpha-D-Ribose 1-phosphate (R01863, EC 2.4.2.1). Catalysed by purine-nucleoside/S-methyl-5'-thioadenosine phosphorylase / adenosine deaminase: CSUB8523_1371.
6) Hypoxanthine => Xanthine. Reaction R01768 or R01769. No gene is listed for this step.
7) Xanthine => Urate. Reaction R02103 or R02107. No gene is listed for this step.

Guanine ribonucleotide degradation, GMP => Urate (module M00959, partly present)
1) GMP => Guanosine. GMP + H2O <=> Guanosine + Orthophosphate (R01227, EC 3.1.3.5). Catalysed by 5'/3'-nucleotidase: surE.
2) Guanosine <=> Guanine. Guanosine + Orthophosphate <=> Guanine + alpha-D-Ribose 1-phosphate (R02147, EC 2.4.2.1). Catalysed by purine-nucleoside/S-methyl-5'-thioadenosine phosphorylase / adenosine deaminase: CSUB8523_1371.
3) Guanine => Xanthine. Reaction R01676. No gene is listed for this step.
4) Xanthine => Urate. Reaction R02103 or R02107. No gene is listed for this step.

Further reactions
D-Ribose 5-phosphate => 5-Phospho-alpha-D-ribose 1-diphosphate. ATP + D-Ribose 5-phosphate <=> AMP + 5-Phospho-alpha-D-ribose 1-diphosphate (R01049, EC 2.7.6.1). Catalysed by ribose-phosphate pyrophosphokinase: prs (CSUB8523_1553).
1-(5'-Phosphoribosyl)-5-amino-4-imidazolecarboxamide <=> 5-Amino-4-imidazolecarboxyamide. 1-(5'-Phosphoribosyl)-5-amino-4-imidazolecarboxamide + Diphosphate <=> 5-Amino-4-imidazolecarboxyamide + 5-Phospho-alpha-D-ribose 1-diphosphate (R04378, EC 2.4.2.7). Catalysed by adenine phosphoribosyltransferase: apt (CSUB8523_0815).
dAMP <=> dADP. ATP + dAMP <=> ADP + dADP (R01547, EC 2.7.4.3). Catalysed by adenylate kinase: adk.
dAMP <=> Deoxyadenosine. dAMP + H2O <=> Deoxyadenosine + Orthophosphate (R02088, EC 3.1.3.5). Catalysed by 5'/3'-nucleotidase: surE.
AMP <=> Adenine. AMP + Diphosphate <=> Adenine + 5-Phospho-alpha-D-ribose 1-diphosphate (R00190, EC 2.4.2.7). Catalysed by adenine phosphoribosyltransferase: apt.
Adenosine <=> Adenine. Adenosine + Orthophosphate <=> Adenine + alpha-D-Ribose 1-phosphate (R01561, EC 2.4.2.1). Catalysed by purine-nucleoside/S-methyl-5'-thioadenosine phosphorylase / adenosine deaminase: CSUB8523_1371.
Xanthine => Xanthosine 5'-phosphate. Xanthosine 5'-phosphate + Diphosphate <=> Xanthine + 5-Phospho-alpha-D-ribose 1-diphosphate (R02142, EC 2.4.2.22). Catalysed by xanthine phosphoribosyltransferase: CSUB8523_0447.
Xanthosine 5'-phosphate => Xanthosine. Xanthosine 5'-phosphate + H2O <=> Xanthosine + Orthophosphate (R02719, EC 3.1.3.5). Catalysed by 5'/3'-nucleotidase: surE.
ADP => P1,P4-Bis(5'-adenosyl)tetraphosphate. ADP + ATP <=> Orthophosphate + P1,P4-Bis(5'-adenosyl)tetraphosphate (R00126, EC 2.7.7.53). Catalysed by ATP adenylyltransferase: CSUB8523_1198.
ATP => dATP. ATP + Formate <=> dATP + CO2 + H2O (R11634, EC 1.1.98.6). Catalysed by ribonucleoside-triphosphate reductase (formate): nrdD (CSUB8523_0053).
Guanine => GMP. GMP + Diphosphate <=> Guanine + 5-Phospho-alpha-D-ribose 1-diphosphate (R01229, EC 2.4.2.22). Catalysed by xanthine phosphoribosyltransferase: CSUB8523_0447.
dGTP => dGMP. dGTP + H2O <=> dGMP + Diphosphate (R01855, EC 3.6.1.-). Catalysed by XTP/dITP diphosphohydrolase: CSUB8523_1562.
dGMP <=> Deoxyguanosine. dGMP + H2O <=> Deoxyguanosine + Orthophosphate (R01968, EC 3.1.3.5). Catalysed by 5'/3'-nucleotidase: surE.
dGMP <=> dGDP. ATP + dGMP <=> ADP + dGDP (R02090, EC 2.7.4.8). Catalysed by guanylate kinase: gmk.
N6-Succino-2-amino-2'-deoxyadenylate => dZMP. N6-Succino-2-amino-2'-deoxyadenylate <=> dZMP + Fumarate (R12851, EC 4.3.2.2). Catalysed by adenylosuccinate lyase: purB.
dZMP => dZDP. dZMP + ATP <=> dZDP + ADP (R12852, EC 2.7.4.8). Catalysed by guanylate kinase: gmk.
dZDP => dZTP. dZDP + ATP <=> dZTP + ADP (R12853, EC 2.7.4.6). Catalysed by nucleoside-diphosphate kinase: ndk.
GTP => Guanosine 3'-diphosphate 5'-triphosphate. ATP + GTP <=> AMP + Guanosine 3'-diphosphate 5'-triphosphate (R00429, EC 2.7.6.5). Catalysed by GTP diphosphokinase / guanosine-3',5'-bis(diphosphate) 3'-diphosphatase: spoT (CSUB8523_0742).
Guanosine 3'-diphosphate 5'-triphosphate <=> Guanosine 3',5'-bis(diphosphate). Guanosine 3'-diphosphate 5'-triphosphate + H2O <=> Guanosine 3',5'-bis(diphosphate) + Orthophosphate (R03409, EC 3.6.1.11, 3.6.1.40). Catalysed by exopolyphosphatase / guanosine-5'-triphosphate,3'-diphosphate pyrophosphatase: gppA (CSUB8523_0177), CSUB8523_1203.
Guanosine 3',5'-bis(diphosphate) <=> GDP. Guanosine 3',5'-bis(diphosphate) + H2O <=> GDP + Diphosphate (R00336, EC 3.1.7.2). Catalysed by GTP diphosphokinase / guanosine-3',5'-bis(diphosphate) 3'-diphosphatase: spoT.
GTP => dGTP. GTP + Formate <=> dGTP + CO2 + H2O (R11633, EC 1.1.98.6). Catalysed by ribonucleoside-triphosphate reductase (formate): nrdD.
IDP <=> ITP. ATP + IDP <=> ADP + ITP (R00722, EC 2.7.4.6). Catalysed by nucleoside-diphosphate kinase: ndk.
ITP => IMP. ITP + H2O <=> IMP + Diphosphate (R00720, EC 3.6.1.66). Catalysed by XTP/dITP diphosphohydrolase: CSUB8523_1562.
alpha-D-Ribose 1-phosphate <=> D-Ribose 5-phosphate (R01057, EC 5.4.2.2). Catalysed by phosphomannomutase / phosphoglucomutase: CSUB8523_0266.
XTP => Xanthosine 5'-phosphate. XTP + H2O <=> Xanthosine 5'-phosphate + Diphosphate (R02720, EC 3.6.1.66). Catalysed by XTP/dITP diphosphohydrolase: CSUB8523_1562.
dIDP <=> dITP. ATP + dIDP <=> ADP + dITP (R03530, EC 2.7.4.6). Catalysed by nucleoside-diphosphate kinase: ndk.
dITP => 2'-Deoxyinosine 5'-phosphate. dITP + H2O <=> 2'-Deoxyinosine 5'-phosphate + Diphosphate (R03531, EC 3.6.1.66). Catalysed by XTP/dITP diphosphohydrolase: CSUB8523_1562.
3'-AMP => Adenosine. 3'-AMP + H2O <=> Adenosine + Orthophosphate (R01562, EC 3.1.3.6). Catalysed by 5'/3'-nucleotidase: surE.
Guanosine 3'-phosphate => Guanosine. Guanosine 3'-phosphate + H2O <=> Guanosine + Orthophosphate (R02148, EC 3.1.3.6). Catalysed by 5'/3'-nucleotidase: surE.
Sulfate => Adenylyl sulfate. ATP + Sulfate <=> Diphosphate + Adenylyl sulfate (R00529, EC 2.7.7.4). Catalysed by sulfate adenylyltransferase: sat (CSUB8523_0248).
Adenylyl sulfate => P1,P4-Bis(5'-adenosyl)tetraphosphate. Adenylyl sulfate + ATP <=> Sulfate + P1,P4-Bis(5'-adenosyl)tetraphosphate (R01618, EC 2.7.7.53). Catalysed by ATP adenylyltransferase: CSUB8523_1198.

Modules complete in this genome
Adenine ribonucleotide biosynthesis, IMP => ADP,ATP (M00049)
Guanine ribonucleotide biosynthesis, IMP => GDP,GTP (M00050)
Deoxyribonucleotide biosynthesis, ADP/GDP/CDP/UDP => dATP/dGTP/dCTP/dUTP (M00053)
PRPP biosynthesis, ribose-5P => PRPP (M00005)
